Model Exported from COBRA Toolbox (Ampholyt/ppa-yli-comparison): Porphyrin and chlorophyll metabolism
Organism: Yarrowia lipolytica CLIB122
11 reactions and 10 genes.

reaction | equation | compartment | EC | gene rule | PMID
R0577: 5-aminolevulinate hydro-lyase (adding 5-aminolevulinate and cyclizing; porphobilinogen-forming) | 2 5-Aminolevulinate → H+ + 2 H2O + Porphobilinogen | cytoplasm | 4.2.1.24 | YALI0F20790g | -
R0578: porphobilinogen:(4-[2-carboxyethyl]-3-[carboxymethyl]pyrrol-2-yl)methyltransferase (hydrolysing); porphobilinogen ammonia-lyase (polymerizing) | H2O + 4 Porphobilinogen → 4 NH3 + Hydroxymethylbilane | cytoplasm | 2.5.1.61 | YALI0F26609g | -
R0582: Hydroxymethylbilane hydro-lyase(cyclizing) | Hydroxymethylbilane → H2O + Uroporphyrinogen III | cytoplasm | 4.2.1.75 | YALI0F09449g | -
R0583: S-adenosyl-L-methionine:uroporphyrin-III C-methyltransferase | 2 S-Adenosyl-L-methionine + Uroporphyrinogen III → H+ + 2 S-Adenosyl-L-homocysteine + Precorrin 2 | cytoplasm | 2.1.1.107 | YALI0A01133g | -
R0588: S-Adenosyl-L-methionine:uroporphyrin-III C-methyltransferase | NAD+ + Precorrin 2 → NADH + H+ + Sirohydrochlorin | cytoplasm | 1.3.1.76 | YALI0E11385g | -
R0581: S-Adenosyl-L-methionine:uroporphyrin-III C-methyltransferase | Sirohydrochlorin + Fe2+ → 3 H+ + Siroheme | cytoplasm | 4.99.1.4 | YALI0E11385g | -
R0584: Uroporphyrinogen-III carboxy-lyase | 4 H+ + Uroporphyrinogen III → 4 CO2 + Coproporphyrinogen III | cytoplasm | 4.1.1.37 | YALI0C01716g | -
R0585: Coproporphyrinogen:oxygen oxidoreductase(decarboxylating) | 2 H+ + Oxygen + Coproporphyrinogen III → 2 H2O + 2 CO2 + Protoporphyrinogen IX | cytoplasm | 1.3.3.3 | YALI0E29975g | -
R0586: protoporphyrinogen-IX:oxygen oxidoreductase | 3 Oxygen + Protoporphyrinogen IX → 3 Hydrogen peroxide + Protoporphyrin | mitochondrion | 1.3.3.4 | YALI0D23331g | -
R0579: protoheme ferro-lyase (protoporphyrin-forming) | Protoporphyrin + Fe2+ → 2 H+ + Heme | mitochondrion | 4.99.1.1 | YALI0F19470g | -
R0592: succinyl-CoA:glycine C-succinyltransferase (decarboxylating) | H+ [cytoplasm] + Glycine [mitochondrion] + Succinyl-CoA [mitochondrion] → CoA [mitochondrion] + CO2 [mitochondrion] + 5-Aminolevulinate [mitochondrion] | several | 2.3.1.37 | YALI0C06083g | -